4 hydroxyphenylacetate catabolism in an organism or community that the file does not name
Subsystem of GCF_001423055 (apachecolab/GEM-Generation-Pipeline), a genome-scale metabolic model of an organism or community that the file does not name. It holds 5 reactions and 1 gene.
The model file names no subsystems; reactions are grouped by the subsystem or pathway that their identifiers have in BiGG, VMH, KEGG or MetaCyc, so a group may be only a fragment of its pathway.

- 4-Hydroxyphenylacetate + Flavin adenine dinucleotide reduced + O2 → 3-4-Dihydroxyphenylacetate + Flavin adenine dinucleotide oxidized + H2O in the cytosol. 4 hydroxyphenylacetate 3 monooxygenase FADH2 (EC 1.14.14.9), no gene assigned.
- 3-4-Dihydroxyphenylacetate + O2 → 2-Hydroxy-5-carboxymethylmuconate-Semialdehyde + H+ in the cytosol. 3 4 dihydroxyphenylacetate 2 3 dioxygenase (EC 1.13.11.15), no gene assigned.
- 2-Hydroxy-5-carboxymethylmuconate-Semialdehyde + H2O + Nicotinamide adenine dinucleotide → 5-Carboxymethyl-2-hydroxymuconate + 2 H+ + Nicotinamide adenine dinucleotide - reduced in the cytosol. 4 carboxy 2 hydroxymuconate 6 semialdehyde dehydrogenase (EC 1.1.1.312, 1.2.1.60), no gene assigned.
- 5-Carboxymethyl-2-hydroxymuconate → 5-Carboxy-2-oxohept-3-enedioate in the cytosol. 5 carboxymethyl 2 hydroxymuconate delta isomerase (EC 5.3.3.10), no gene assigned.
- 5-Carboxy-2-oxohept-3-enedioate + H+ → 2-Hydroxyhepta-2-4-dienedioate + CO2 in the cytosol. 5 carboxy 2 oxohept 3 enedioate decarboxylation, encoded by WP_055793545.1.